Pathway: Nitrogen cycle - Synechococcus sp. PCC 6312
KEGG pathway syne01310
Organism: Synechococcus sp. PCC 6312 (Prokaryotes > Bacteria > Cyanobacteriota > Synechococcus)
Genes are placed on KEGG's reference pathway by orthology. The organism may not use every step.
Class: Pathway map

This map is essentially the same as map00910 Nitrogen metabolism, but an emphasis here is how chemical compounds are transformed as a biogeochemical cycle and how different microorganisms are involved in specific transformation processes represented by KEGG module M numbers. They include: nitrogen fixation of converting atmospheric nitrogen to ammonia by diazotrophs, such as Rhizobium and Klebsiella, nitrification or oxidation of ammonia to nitrite and nitrate by denitrifying bacteria, such as Nitrosospira, denitrification or reduction of nitrate ultimately to molecular nitrogen by denitrifying bacteria, such as Pseudomonas, dissimilatory nitrate reduction from nitrate to ammonia by many bacteria including Enterobacteria, and annamox or anaerobic ammonium oxidation for conversion of nitrite and ammonium ion directly to molecular nitrogen by certain Planctomycetota. In the nitrogen cycle, eukaryotes are involved only in the energy-consuming assimilatory nitrate reduction. More details of organism groups responsible for each transformation step can be viewed from Taxonomy mapping.

## Assimilatory nitrate reduction, nitrate => ammonia (module M00531, complete in this genome)
(1) Nitrate => Nitrite. Nitrite + H2O + 2 Oxidized ferredoxin <=> Nitrate + 2 Reduced ferredoxin (R00791, EC 1.7.7.2). Catalysed by ferredoxin-nitrate reductase: Syn6312_1100.
(2) Nitrite => Ammonia. Ammonia + 2 H2O + 6 Oxidized ferredoxin <=> Nitrite + 6 Reduced ferredoxin + 6 H+ (R00790, EC 1.7.7.1). Catalysed by ferredoxin-nitrite reductase: Syn6312_1098, Syn6312_2230.

## Modules complete in this genome
- Assimilatory nitrate reduction, nitrate => ammonia (M00531)
